A KEGG organism pathway
Organism: Enterobacter cloacae subsp. cloacae ATCC 13047 (Prokaryotes > Bacteria > Enterobacteria > Enterobacter)
The steps and any description are KEGG's general ones. This genome's genes are matched to them by orthology.

[Reaction sequence 1]
Step 1: Putrescine => gamma-L-Glutamylputrescine. ATP + L-Glutamate + Putrescine <=> ADP + Orthophosphate + gamma-L-Glutamylputrescine (R07414, EC 6.3.1.11). Catalysed by gamma-glutamylputrescine synthase: ECL_02225.
Step 2: gamma-L-Glutamylputrescine => gamma-Glutamyl-gamma-aminobutyraldehyde. gamma-L-Glutamylputrescine + H2O + Oxygen <=> gamma-Glutamyl-gamma-aminobutyraldehyde + Ammonia + Hydrogen peroxide (R07415, EC 1.4.3.-). Catalysed by gamma-glutamylputrescine oxidase: ECL_02230.
Step 3: gamma-Glutamyl-gamma-aminobutyraldehyde => 4-(L-gamma-Glutamylamino)butanoate. gamma-Glutamyl-gamma-aminobutyraldehyde + NAD+ + H2O <=> 4-(L-gamma-Glutamylamino)butanoate + NADH + H+ (R07417, EC 1.2.1.99). Catalysed by 4-(gamma-glutamylamino)butanal dehydrogenase: ECL_02229. Alternatively: gamma-Glutamyl-gamma-aminobutyraldehyde + NADP+ + H2O <=> 4-(L-gamma-Glutamylamino)butanoate + NADPH + H+ (R07418, EC 1.2.1.99). Catalysed by 4-(gamma-glutamylamino)butanal dehydrogenase: ECL_02229.
Step 4: 4-(L-gamma-Glutamylamino)butanoate => 4-Aminobutanoate. 4-(L-gamma-Glutamylamino)butanoate + H2O <=> 4-Aminobutanoate + L-Glutamate (R07419, EC 3.5.1.94). Catalysed by gamma-glutamyl-gamma-aminobutyrate hydrolase: ECL_02226, ECL_02227.

[Reaction sequence 2]
Step 1: L-Arginine => N2-Succinyl-L-arginine. Succinyl-CoA + L-Arginine <=> CoA + N2-Succinyl-L-arginine (R00832, EC 2.3.1.109). Catalysed by arginine N-succinyltransferase: ECL_02448.
Step 2: N2-Succinyl-L-arginine => N2-Succinyl-L-ornithine. N2-Succinyl-L-arginine + 2 H2O <=> N2-Succinyl-L-ornithine + CO2 + 2 Ammonia (R04189, EC 3.5.3.23). Catalysed by succinylarginine dihydrolase: ECL_02446.
Step 3: N2-Succinyl-L-ornithine => N-Succinyl-L-glutamate 5-semialdehyde. N2-Succinyl-L-ornithine + 2-Oxoglutarate <=> N-Succinyl-L-glutamate 5-semialdehyde + L-Glutamate (R04217, EC 2.6.1.81). Catalysed by succinylornithine aminotransferase: ECL_02449.
Step 4: N-Succinyl-L-glutamate 5-semialdehyde => N-Succinyl-L-glutamate. N-Succinyl-L-glutamate 5-semialdehyde + NAD+ + H2O <=> N-Succinyl-L-glutamate + NADH + H+ (R05049, EC 1.2.1.71). Catalysed by succinylglutamic semialdehyde dehydrogenase: ECL_02447.
Step 5: N-Succinyl-L-glutamate => L-Glutamate. N-Succinyl-L-glutamate + H2O <=> L-Glutamate + Succinate (R00411, EC 3.5.1.96). Catalysed by succinylglutamate desuccinylase: ECL_02445.

[Reaction sequence 3]
Step 1: L-Arginine => Agmatine. L-Arginine <=> Agmatine + CO2 (R00566, EC 4.1.1.19). Catalysed by arginine decarboxylase: ECL_04269.
Step 2: Agmatine => Putrescine. Agmatine + H2O <=> Putrescine + Urea (R01157, EC 3.5.3.11). Catalysed by agmatinase: ECL_04268.
Step 3: New starting compound: S-Adenosyl-L-methionine => S-Adenosylmethioninamine. S-Adenosyl-L-methionine + H+ <=> S-Adenosylmethioninamine + CO2 (R00178, EC 4.1.1.50). Catalysed by S-adenosylmethionine decarboxylase: ECL_00925.
Step 4: S-Adenosylmethioninamine + Putrescine => Spermidine. S-Adenosylmethioninamine + Putrescine <=> 5'-Methylthioadenosine + Spermidine (R01920, EC 2.5.1.16). Catalysed by spermidine synthase: ECL_00926.

[Reaction sequence 4]
Step 1: L-Glutamate => L-Glutamyl 5-phosphate. ATP + L-Glutamate <=> ADP + L-Glutamyl 5-phosphate (R00239, EC 2.7.2.11). Catalysed by glutamate 5-kinase: ECL_01074.
Step 2: L-Glutamyl 5-phosphate => L-Glutamate 5-semialdehyde. L-Glutamate 5-semialdehyde + Orthophosphate + NADP+ <=> L-Glutamyl 5-phosphate + NADPH + H+ (R03313, EC 1.2.1.41). Catalysed by glutamate-5-semialdehyde dehydrogenase: ECL_01075.
Step 3: L-Glutamate 5-semialdehyde <=> (S)-1-Pyrroline-5-carboxylate. L-Glutamate 5-semialdehyde <=> (S)-1-Pyrroline-5-carboxylate + H2O (R03314). Non-enzymatic.
Step 4: (S)-1-Pyrroline-5-carboxylate <=> L-Proline. L-Proline + NADP+ <=> (S)-1-Pyrroline-5-carboxylate + NADPH + H+ (R01251, EC 1.5.1.2). Catalysed by pyrroline-5-carboxylate reductase: ECL_01144.

[Reaction sequence 5]
Step 1: L-Proline => (S)-1-Pyrroline-5-carboxylate. L-Proline + Quinone <=> (S)-1-Pyrroline-5-carboxylate + Hydroquinone (R01253, EC 1.5.5.2). Catalysed by RHH-type transcriptional regulator, proline utilization regulon repressor / proline dehydrogenase / delta 1-pyrroline-5-carboxylate dehydrogenase: ECL_02619.
Step 2: (S)-1-Pyrroline-5-carboxylate <=> L-Glutamate 5-semialdehyde. L-Glutamate 5-semialdehyde <=> (S)-1-Pyrroline-5-carboxylate + H2O (R03314). Non-enzymatic.
Step 3: L-Glutamate 5-semialdehyde => L-Glutamate. L-Glutamate 5-semialdehyde + NADP+ + H2O <=> L-Glutamate + NADPH + H+ (R13148, EC 1.2.1.88). Catalysed by RHH-type transcriptional regulator, proline utilization regulon repressor / proline dehydrogenase / delta 1-pyrroline-5-carboxylate dehydrogenase: ECL_02619.

[Further reactions]
- N4-Acetylaminobutanal => 4-Acetamidobutanoate. N4-Acetylaminobutanal + NAD+ + H2O <=> 4-Acetamidobutanoate + NADH + H+ (R05050, EC 1.2.1.3). Catalysed by aldehyde dehydrogenase (NAD+): ECL_00728.
- (S)-1-Pyrroline-5-carboxylate <=> L-Proline. L-Proline + NAD+ <=> (S)-1-Pyrroline-5-carboxylate + NADH + H+ (R01248, EC 1.5.1.2). Catalysed by pyrroline-5-carboxylate reductase: ECL_01144.
- L-Ornithine => Putrescine. L-Ornithine <=> Putrescine + CO2 (R00670, EC 4.1.1.17). Catalysed by ornithine decarboxylase: ECL_03025, ECL_04303.
- 4-Aminobutyraldehyde => 4-Aminobutanoate. 4-Aminobutyraldehyde + NADP+ + H2O <=> 4-Aminobutanoate + NADPH + H+ (R01986, EC 1.2.1.3). Catalysed by aldehyde dehydrogenase (NAD+): ECL_00728.
- 4-Aminobutyraldehyde => 4-Aminobutanoate. 4-Aminobutyraldehyde + NAD+ + H2O <=> 4-Aminobutanoate + NADH + H+ (R02549, EC 1.2.1.19, 1.2.1.3). Catalysed by aldehyde dehydrogenase (NAD+): ECL_00728; aminobutyraldehyde dehydrogenase: ECL_01853.
- Putrescine => N-Acetylputrescine. Acetyl-CoA + Putrescine <=> CoA + N-Acetylputrescine (R01154, EC 2.3.1.57). Catalysed by diamine N-acetyltransferase: ECL_02186.
- Putrescine => 4-Aminobutyraldehyde. Putrescine + 2-Oxoglutarate <=> 4-Aminobutyraldehyde + L-Glutamate (R01155, EC 2.6.1.82). Catalysed by putrescine aminotransferase: ECL_04458.
- Creatinine => N-Methylhydantoin. Creatinine + H2O <=> N-Methylhydantoin + Ammonia (R02922, EC 3.5.4.21). Catalysed by cytosine/creatinine deaminase: ECL_04741.
- L-Glutamate 5-semialdehyde => L-Glutamate. L-Glutamate 5-semialdehyde + NAD+ + H2O <=> L-Glutamate + NADH + H+ (R00245, EC 1.2.1.88). Catalysed by RHH-type transcriptional regulator, proline utilization regulon repressor / proline dehydrogenase / delta 1-pyrroline-5-carboxylate dehydrogenase: ECL_02619.
- (S)-1-Pyrroline-5-carboxylate => L-Glutamate. (S)-1-Pyrroline-5-carboxylate + NAD+ + 2 H2O <=> L-Glutamate + NADH + H+ (R00707, EC 1.2.1.88). Catalysed by RHH-type transcriptional regulator, proline utilization regulon repressor / proline dehydrogenase / delta 1-pyrroline-5-carboxylate dehydrogenase: ECL_02619.
- L-1-Pyrroline-3-hydroxy-5-carboxylate => Hydroxyproline. Hydroxyproline + NAD+ <=> L-1-Pyrroline-3-hydroxy-5-carboxylate + NADH + H+ (R03291, EC 1.5.1.2). Catalysed by pyrroline-5-carboxylate reductase: ECL_01144.
- L-1-Pyrroline-3-hydroxy-5-carboxylate => Hydroxyproline. Hydroxyproline + NADP+ <=> L-1-Pyrroline-3-hydroxy-5-carboxylate + NADPH + H+ (R03293, EC 1.5.1.2). Catalysed by pyrroline-5-carboxylate reductase: ECL_01144.
- L-4-Hydroxyglutamate semialdehyde => L-erythro-4-Hydroxyglutamate. L-erythro-4-Hydroxyglutamate + NADH + H+ <=> L-4-Hydroxyglutamate semialdehyde + NAD+ + H2O (R05051, EC 1.2.1.88). Catalysed by RHH-type transcriptional regulator, proline utilization regulon repressor / proline dehydrogenase / delta 1-pyrroline-5-carboxylate dehydrogenase: ECL_02619.
- L-erythro-4-Hydroxyglutamate => (4R)-4-Hydroxy-2-oxoglutarate. L-erythro-4-Hydroxyglutamate + 2-Oxoglutarate <=> (4R)-4-Hydroxy-2-oxoglutarate + L-Glutamate (R05052, EC 2.6.1.1). Catalysed by aspartate aminotransferase: ECL_02725.
- L-1-Pyrroline-3-hydroxy-5-carboxylate => L-erythro-4-Hydroxyglutamate. L-1-Pyrroline-3-hydroxy-5-carboxylate + NAD+ + 2 H2O <=> L-erythro-4-Hydroxyglutamate + NADH + H+ (R04444, EC 1.2.1.88). Catalysed by RHH-type transcriptional regulator, proline utilization regulon repressor / proline dehydrogenase / delta 1-pyrroline-5-carboxylate dehydrogenase: ECL_02619.
- L-1-Pyrroline-3-hydroxy-5-carboxylate => L-erythro-4-Hydroxyglutamate. L-1-Pyrroline-3-hydroxy-5-carboxylate + NADP+ + 2 H2O <=> L-erythro-4-Hydroxyglutamate + NADPH + H+ (R04445, EC 1.2.1.88). Catalysed by RHH-type transcriptional regulator, proline utilization regulon repressor / proline dehydrogenase / delta 1-pyrroline-5-carboxylate dehydrogenase: ECL_02619.

This pathway is Arginine and proline metabolism - Enterobacter cloacae subsp. cloacae ATCC 13047.
KEGG pathway enc00330
Class: Metabolism > Amino acid metabolism

[Modules complete in this genome]
- Polyamine biosynthesis, arginine => agmatine => putrescine => spermidine (M00133)
- GABA biosynthesis, prokaryotes, putrescine => GABA (M00136)
- Proline biosynthesis, glutamate => proline (M00015)
- Arginine succinyltransferase pathway, arginine => glutamate (M00879)
- Proline degradation, proline => glutamate (M00970)
